halo_metacycmodel_50 (Halo-GEM): acetan biosynthesis
Organism: an organism that the file does not name
3 reactions and 3 genes.

- UDP-alpha-D-glucose + beta-D-GlcA-(1rarr2)-alpha-D-Man-(1rarr3)-beta-D-Glc-(1rarr4)-alpha-D-Glc-1-diphospho-ditrans,octacis-undecaprenol => alpha-D-glucosyl-(1,2)-beta-D-glucuronate-(1,2)-alpha-D-mannosyl-(1,3)-beta-D-glucosyl-(1,4)-alpha-D-glucosyl-diphosphoundecaprenol + H+ + UDP in the system. beta-D-glucoronate-(1,2)-alpha-D-mannosyl-(1,3)-beta-D-glucosyl-(1,4)-alpha-D-glucosyl-diphosphoundecaprenol glucosyltransferase, encoded by g0590. PMID 12150936.
- UDP-alpha-D-glucose + alpha-D-glucosyl-(1,2)-beta-D-glucuronate-(1,2)-alpha-D-mannosyl-(1,3)-beta-D-glucosyl-(1,4)-alpha-D-glucosyl-diphosphoundecaprenol => beta-D-glucosyl-(1,6)-alpha-D-glucosyl-(1,2)-beta-D-glucuronate-(1,2)-alpha-D-mannosyl-(1,3)-beta-D-glucosyl-(1,4)-alpha-D-glucosyl-diphosphoundecaprenol + H+ + UDP in the system. alpha-D-glucosyl-(1,2)-beta-D-glucoronate-(1,2)-alpha-D-mannosyl-(1,3)-beta-D-glucosyl-(1,4)-alpha-D-glucosyl-diphosphoundecaprenol beta-D-1,6 glucosyl transferase, encoded by g1941. PMID 12150936.
- UDP-alpha-D-glucose + di-trans,octa-cis-undecaprenyl phosphate => alpha-D-glucopyranosyl-diphosphoundecaprenol + UMP in the system. undecaprenyl-phosphate glucose phosphotransferase (EC 2.7.8.31), encoded by g0589.

Genes: g1941, g0590, g0589